One subsystem of SRR9220178.asm1 (Gibbons-Lab/2021_microbiome_course_data), a genome-scale metabolic model of an organism or community that the file does not name: 9 reactions and 12 genes.
The model file names no subsystems; reactions are grouped by the subsystem or pathway that their identifiers have in BiGG, VMH, KEGG or MetaCyc, so a group may be only a fragment of its pathway.

reaction | equation | compartment | EC | gene rule | PMID
Alanine racemase | L-Alanine <-> D-Alanine | cytosol | 5.1.1.1 | k141_57_125 or k141_62_67 | -
L-alanine transaminase | 2-Oxoglutarate + L-Alanine <-> L-Glutamate + Pyruvate | cytosol | 2.6.1.2 | k141_0_20 or k141_39_146 or k141_53_86 or k141_59_4 | -
Aspartate transaminase | 2-Oxoglutarate + L-Aspartate <-> L-Glutamate + Oxaloacetate | cytosol | 2.6.1.1 | k141_0_20 or k141_39_146 or k141_42_3 or k141_59_4 | -
L-asparaginase | L-Asparagine + H2O -> L-Aspartate + Ammonium | periplasm | 3.5.1.1, 3.5.1.38, 3.5.5.4 | k141_48_5 | -
Aspartate racemase | D-Aspartate <-> L-Aspartate | cytosol | 5.1.1.13 | k141_26_7 | -
Asparagine synthase (glutamine-hydrolysing) | L-Aspartate + ATP + L-Glutamine + H2O -> AMP + L-Asparagine + L-Glutamate + H+ + Diphosphate | cytosol | 6.3.5.4 | k141_2_74 or k141_42_5 | -
L-asparaginase | L-Asparagine + H2O -> L-Aspartate + Ammonium | cytosol | 3.5.1.1, 3.5.1.38, 3.5.5.4 | k141_2_74 or k141_42_5 or k141_48_5 | -
Asparagine synthetase | L-Aspartate + ATP + Ammonium -> AMP + L-Asparagine + H+ + Diphosphate | cytosol | 6.3.1.1, 6.3.5.4 | k141_2_74 or k141_48_5 | -
L-aspartate oxidase | L-Aspartate + H2O + O2 -> Hydrogen peroxide + Ammonium + Oxaloacetate | cytosol | 1.4.3.16, 1.4.3.2 | k141_9_84 | -

Subsystem: Alanine and Aspartate Metabolism